A KEGG organism pathway
Organism: Bacillus sp. 1NLA3E (Prokaryotes > Bacteria > Bacilli > Bacillus)
Derived from the reference map by orthology, which does not show that the pathway is active here.

Reaction sequence 1 (genes listed for only part of it)
Step 1: L-Aspartate => 4-Phospho-L-aspartate. ATP + L-Aspartate <=> ADP + 4-Phospho-L-aspartate (R00480, EC 2.7.2.4). Catalysed by aspartate kinase: B1NLA3E_06705, B1NLA3E_10285, B1NLA3E_16955.
Step 2: 4-Phospho-L-aspartate => L-Aspartate 4-semialdehyde. L-Aspartate 4-semialdehyde + Orthophosphate + NADP+ <=> 4-Phospho-L-aspartate + NADPH + H+ (R02291, EC 1.2.1.11). Catalysed by aspartate-semialdehyde dehydrogenase: B1NLA3E_06700.
Step 3: L-Aspartate 4-semialdehyde => (2S,4S)-4-Hydroxy-2,3,4,5-tetrahydrodipicolinate. L-Aspartate 4-semialdehyde + Pyruvate <=> (2S,4S)-4-Hydroxy-2,3,4,5-tetrahydrodipicolinate + H2O (R10147, EC 4.3.3.7). Catalysed by 4-hydroxy-tetrahydrodipicolinate synthase: B1NLA3E_06710, B1NLA3E_11855.
Step 4: (2S,4S)-4-Hydroxy-2,3,4,5-tetrahydrodipicolinate => 2,3,4,5-Tetrahydrodipicolinate. 2,3,4,5-Tetrahydrodipicolinate + NAD+ + H2O <=> (2S,4S)-4-Hydroxy-2,3,4,5-tetrahydrodipicolinate + NADH + H+ (R04198, EC 1.17.1.8). Catalysed by 4-hydroxy-tetrahydrodipicolinate reductase: B1NLA3E_14705. Alternatively: 2,3,4,5-Tetrahydrodipicolinate + NADP+ + H2O <=> (2S,4S)-4-Hydroxy-2,3,4,5-tetrahydrodipicolinate + NADPH + H+ (R04199, EC 1.17.1.8). Catalysed by 4-hydroxy-tetrahydrodipicolinate reductase: B1NLA3E_14705.
Step 5: 2,3,4,5-Tetrahydrodipicolinate => N-Acetyl-L-2-amino-6-oxopimelate. 2,3,4,5-Tetrahydrodipicolinate + Acetyl-CoA + H2O <=> N-Acetyl-L-2-amino-6-oxopimelate + CoA (R04364, EC 2.3.1.89). Catalysed by tetrahydrodipicolinate N-acetyltransferase: B1NLA3E_05675, B1NLA3E_08315.
Step 6: N-Acetyl-L-2-amino-6-oxopimelate => N6-Acetyl-LL-2,6-diaminoheptanedioate. Reaction R04467. No gene is listed for this step.
Step 7: N6-Acetyl-LL-2,6-diaminoheptanedioate <=> LL-2,6-Diaminoheptanedioate. N6-Acetyl-LL-2,6-diaminoheptanedioate + H2O <=> Acetate + LL-2,6-Diaminoheptanedioate (R02733, EC 3.5.1.47). Catalysed by N-acetyldiaminopimelate deacetylase: B1NLA3E_05680.
Step 8: LL-2,6-Diaminoheptanedioate <=> meso-2,6-Diaminoheptanedioate (R02735, EC 5.1.1.7). Catalysed by diaminopimelate epimerase: dapF (B1NLA3E_13060).
Step 9: meso-2,6-Diaminoheptanedioate => L-Lysine. meso-2,6-Diaminoheptanedioate <=> L-Lysine + CO2 (R00451, EC 4.1.1.20). Catalysed by diaminopimelate decarboxylase: B1NLA3E_15100.

Reaction sequence 2 (genes listed for only part of it)
Step 1: L-Aspartate => 4-Phospho-L-aspartate. Reaction R00480 (B1NLA3E_06705, B1NLA3E_10285, B1NLA3E_16955), as in step 1 of reaction sequence 1.
Step 2: 4-Phospho-L-aspartate => L-Aspartate 4-semialdehyde. Reaction R02291 (B1NLA3E_06700), as in step 2 of reaction sequence 1.
Step 3: L-Aspartate 4-semialdehyde => (2S,4S)-4-Hydroxy-2,3,4,5-tetrahydrodipicolinate. Reaction R10147 (B1NLA3E_06710, B1NLA3E_11855), as in step 3 of reaction sequence 1.
Step 4: (2S,4S)-4-Hydroxy-2,3,4,5-tetrahydrodipicolinate => 2,3,4,5-Tetrahydrodipicolinate. Reaction R04198 (B1NLA3E_14705), as in step 4 of reaction sequence 1. Alternatively: Reaction R04199 (B1NLA3E_14705), as in step 4 of reaction sequence 1.
Step 5: 2,3,4,5-Tetrahydrodipicolinate => N-Succinyl-2-L-amino-6-oxoheptanedioate. Reaction R04365. No gene is listed for this step.
Step 6: N-Succinyl-2-L-amino-6-oxoheptanedioate <=> N-Succinyl-LL-2,6-diaminoheptanedioate. N-Succinyl-LL-2,6-diaminoheptanedioate + 2-Oxoglutarate <=> N-Succinyl-2-L-amino-6-oxoheptanedioate + L-Glutamate (R04475, EC 2.6.1.17). Catalysed by acetylornithine/N-succinyldiaminopimelate aminotransferase: argD (B1NLA3E_04705).
Step 7: N-Succinyl-LL-2,6-diaminoheptanedioate => LL-2,6-Diaminoheptanedioate. N-Succinyl-LL-2,6-diaminoheptanedioate + H2O <=> Succinate + LL-2,6-Diaminoheptanedioate (R02734, EC 3.5.1.18). Catalysed by succinyl-diaminopimelate desuccinylase: B1NLA3E_12595, B1NLA3E_17540.
Step 8: LL-2,6-Diaminoheptanedioate <=> meso-2,6-Diaminoheptanedioate. Reaction R02735 (dapF), as in step 8 of reaction sequence 1.
Step 9: meso-2,6-Diaminoheptanedioate => L-Lysine. Reaction R00451 (B1NLA3E_15100), as in step 9 of reaction sequence 1.

Further reactions
2-Oxoadipate <=> L-2-Aminoadipate. L-2-Aminoadipate + 2-Oxoglutarate <=> 2-Oxoadipate + L-Glutamate (R01939, EC 2.6.1.39). Catalysed by 2-aminoadipate transaminase: B1NLA3E_13330.
2,3,4,5-Tetrahydrodipicolinate <=> LL-2,6-Diaminoheptanedioate. LL-2,6-Diaminoheptanedioate + 2-Oxoglutarate <=> 2,3,4,5-Tetrahydrodipicolinate + L-Glutamate + H2O (R07613, EC 2.6.1.83). Catalysed by LL-diaminopimelate aminotransferase: B1NLA3E_14290.
meso-2,6-Diaminoheptanedioate => UDP-N-acetylmuramoyl-L-alanyl-gamma-D-glutamyl-meso-2,6-diaminopimelate. ATP + UDP-N-acetylmuramoyl-L-alanyl-D-glutamate + meso-2,6-Diaminoheptanedioate <=> ADP + Orthophosphate + UDP-N-acetylmuramoyl-L-alanyl-gamma-D-glutamyl-meso-2,6-diaminopimelate (R02788, EC 6.3.2.13). Catalysed by UDP-N-acetylmuramoyl-L-alanyl-D-glutamate--2,6-diaminopimelate ligase: murE (B1NLA3E_06085).
UDP-N-acetylmuramoyl-L-alanyl-gamma-D-glutamyl-meso-2,6-diaminopimelate => UDP-N-acetylmuramoyl-L-alanyl-D-glutamyl-6-carboxy-L-lysyl-D-alanyl-D-alanine. ATP + UDP-N-acetylmuramoyl-L-alanyl-gamma-D-glutamyl-meso-2,6-diaminopimelate + D-Alanyl-D-alanine <=> ADP + Orthophosphate + UDP-N-acetylmuramoyl-L-alanyl-D-glutamyl-6-carboxy-L-lysyl-D-alanyl-D-alanine (R04617, EC 6.3.2.10). Catalysed by UDP-N-acetylmuramoyl-tripeptide--D-alanyl-D-alanine ligase: B1NLA3E_00890, B1NLA3E_03300.
L-Homoserine <=> L-Aspartate 4-semialdehyde. L-Homoserine + NAD+ <=> L-Aspartate 4-semialdehyde + NADH + H+ (R01773, EC 1.1.1.3). Catalysed by homoserine dehydrogenase: B1NLA3E_18665.
L-Homoserine <=> L-Aspartate 4-semialdehyde. L-Homoserine + NADP+ <=> L-Aspartate 4-semialdehyde + NADPH + H+ (R01775, EC 1.1.1.3). Catalysed by homoserine dehydrogenase: B1NLA3E_18665.

Other genes on the map
B1NLA3E_05590: aminotransferase

The pathway described above: Lysine biosynthesis - Bacillus sp. 1NLA3E
KEGG pathway baci00300
Class: Metabolism > Amino acid metabolism

Modules complete in this genome
Lysine biosynthesis, DAP aminotransferase pathway, aspartate => lysine (M00527)
Lysine biosynthesis, acetyl-DAP pathway, aspartate => lysine (M00525)
